A KEGG organism pathway
Organism: Lathyrus oleraceus (garden pea) (Eukaryotes > Plants > Eudicots > Pea family)
Derived from the reference map by orthology, which does not show that the pathway is active here.

[Reaction sequence 1]
1. Pyruvate => (S)-2-Acetolactate. (S)-2-Acetolactate + CO2 <=> 2 Pyruvate (R00226, EC 2.2.1.6). Catalysed by acetolactate synthase I/II/III large subunit: 127078355, 127078360, 127082392; acetolactate synthase I/III small subunit: 127108061.
2. (S)-2-Acetolactate <=> 3-Hydroxy-3-methyl-2-oxobutanoic acid (R05071, EC 1.1.1.86). Catalysed by ketol-acid reductoisomerase: 127106748.
3. 3-Hydroxy-3-methyl-2-oxobutanoic acid => (R)-2,3-Dihydroxy-3-methylbutanoate. (R)-2,3-Dihydroxy-3-methylbutanoate + NADP+ <=> 3-Hydroxy-3-methyl-2-oxobutanoic acid + NADPH + H+ (R04440, EC 1.1.1.86). Catalysed by ketol-acid reductoisomerase: 127106748.
- Alternative to steps 2-3: (S)-2-Acetolactate => (R)-2,3-Dihydroxy-3-methylbutanoate. (R)-2,3-Dihydroxy-3-methylbutanoate + NADP+ <=> (S)-2-Acetolactate + NADPH + H+ (R04439, EC 1.1.1.86). Catalysed by ketol-acid reductoisomerase: 127106748.
4. (R)-2,3-Dihydroxy-3-methylbutanoate => 3-Methyl-2-oxobutanoic acid. (R)-2,3-Dihydroxy-3-methylbutanoate <=> 3-Methyl-2-oxobutanoic acid + H2O (R04441, EC 4.2.1.9). Catalysed by dihydroxy-acid dehydratase: 127078502.
5. 3-Methyl-2-oxobutanoic acid <=> L-Valine. L-Valine + 2-Oxoglutarate <=> 3-Methyl-2-oxobutanoic acid + L-Glutamate (R01214, EC 2.6.1.42). Catalysed by branched-chain amino acid aminotransferase: 127087963, 127106769, 127120511.
6. New starting compound: 2-Oxobutanoate => (S)-2-Aceto-2-hydroxybutanoate. Pyruvate + 2-Oxobutanoate <=> (S)-2-Aceto-2-hydroxybutanoate + CO2 (R08648, EC 2.2.1.6). Catalysed by acetolactate synthase I/II/III large subunit: 127078355, 127078360, 127082392; acetolactate synthase I/III small subunit: 127108061.
7. (S)-2-Aceto-2-hydroxybutanoate <=> (R)-3-Hydroxy-3-methyl-2-oxopentanoate (R05069, EC 1.1.1.86). Catalysed by ketol-acid reductoisomerase: 127106748.
8. (R)-3-Hydroxy-3-methyl-2-oxopentanoate => (R)-2,3-Dihydroxy-3-methylpentanoate. (R)-2,3-Dihydroxy-3-methylpentanoate + NADP+ <=> (R)-3-Hydroxy-3-methyl-2-oxopentanoate + NADPH + H+ (R05068, EC 1.1.1.86). Catalysed by ketol-acid reductoisomerase: 127106748.
9. (R)-2,3-Dihydroxy-3-methylpentanoate => (S)-3-Methyl-2-oxopentanoic acid. (R)-2,3-Dihydroxy-3-methylpentanoate <=> (S)-3-Methyl-2-oxopentanoic acid + H2O (R05070, EC 4.2.1.9). Catalysed by dihydroxy-acid dehydratase: 127078502.
10. (S)-3-Methyl-2-oxopentanoic acid <=> L-Isoleucine. L-Isoleucine + 2-Oxoglutarate <=> (S)-3-Methyl-2-oxopentanoic acid + L-Glutamate (R02199, EC 2.6.1.42). Catalysed by branched-chain amino acid aminotransferase: 127087963, 127106769, 127120511.

[Reaction sequence 2]
1. L-Aspartate => 4-Phospho-L-aspartate. ATP + L-Aspartate <=> ADP + 4-Phospho-L-aspartate (R00480, EC 2.7.2.4). Catalysed by aspartate kinase: 127126380, 127126762; bifunctional aspartokinase / homoserine dehydrogenase 1: 127083169, 127107504.
2. 4-Phospho-L-aspartate => L-Aspartate 4-semialdehyde. L-Aspartate 4-semialdehyde + Orthophosphate + NADP+ <=> 4-Phospho-L-aspartate + NADPH + H+ (R02291, EC 1.2.1.11). Catalysed by aspartate-semialdehyde dehydrogenase: 127100869.
3. L-Aspartate 4-semialdehyde => (2S,4S)-4-Hydroxy-2,3,4,5-tetrahydrodipicolinate. L-Aspartate 4-semialdehyde + Pyruvate <=> (2S,4S)-4-Hydroxy-2,3,4,5-tetrahydrodipicolinate + H2O (R10147, EC 4.3.3.7). Catalysed by 4-hydroxy-tetrahydrodipicolinate synthase: 127075788, 127075789, 127127206, 127135613.
4. (2S,4S)-4-Hydroxy-2,3,4,5-tetrahydrodipicolinate => 2,3,4,5-Tetrahydrodipicolinate. 2,3,4,5-Tetrahydrodipicolinate + NAD+ + H2O <=> (2S,4S)-4-Hydroxy-2,3,4,5-tetrahydrodipicolinate + NADH + H+ (R04198, EC 1.17.1.8). Catalysed by 4-hydroxy-tetrahydrodipicolinate reductase: 127074499. Alternatively: 2,3,4,5-Tetrahydrodipicolinate + NADP+ + H2O <=> (2S,4S)-4-Hydroxy-2,3,4,5-tetrahydrodipicolinate + NADPH + H+ (R04199, EC 1.17.1.8). Catalysed by 4-hydroxy-tetrahydrodipicolinate reductase: 127074499.
5. 2,3,4,5-Tetrahydrodipicolinate => LL-2,6-Diaminoheptanedioate. LL-2,6-Diaminoheptanedioate + 2-Oxoglutarate <=> 2,3,4,5-Tetrahydrodipicolinate + L-Glutamate + H2O (R07613, EC 2.6.1.83). Catalysed by LL-diaminopimelate aminotransferase: 127084873, 127100703.
6. LL-2,6-Diaminoheptanedioate <=> meso-2,6-Diaminoheptanedioate (R02735, EC 5.1.1.7). Catalysed by diaminopimelate epimerase: 127127355.
7. meso-2,6-Diaminoheptanedioate => L-Lysine. meso-2,6-Diaminoheptanedioate <=> L-Lysine + CO2 (R00451, EC 4.1.1.20). Catalysed by diaminopimelate decarboxylase: 127120123.

[Reaction sequence 3]
1. 5-Phospho-alpha-D-ribose 1-diphosphate => 1-(5-Phospho-D-ribosyl)-ATP. 1-(5-Phospho-D-ribosyl)-ATP + Diphosphate <=> ATP + 5-Phospho-alpha-D-ribose 1-diphosphate (R01071, EC 2.4.2.17). Catalysed by ATP phosphoribosyltransferase: 127085867.
2. 1-(5-Phospho-D-ribosyl)-ATP => Phosphoribosyl-AMP. 1-(5-Phospho-D-ribosyl)-ATP + H2O <=> Phosphoribosyl-AMP + Diphosphate (R04035, EC 3.6.1.31). Catalysed by phosphoribosyl-AMP cyclohydrolase / phosphoribosyl-ATP pyrophosphohydrolase: 127126722.
3. Phosphoribosyl-AMP => 5-(5-Phospho-D-ribosylaminoformimino)-1-(5-phosphoribosyl)-imidazole-4-carboxamide. Phosphoribosyl-AMP + H2O <=> 5-(5-Phospho-D-ribosylaminoformimino)-1-(5-phosphoribosyl)-imidazole-4-carboxamide (R04037, EC 3.5.4.19). Catalysed by phosphoribosyl-AMP cyclohydrolase / phosphoribosyl-ATP pyrophosphohydrolase: 127126722.
4. 5-(5-Phospho-D-ribosylaminoformimino)-1-(5-phosphoribosyl)-imidazole-4-carboxamide <=> N-(5'-Phospho-D-1'-ribulosylformimino)-5-amino-1-(5''-phospho-D-ribosyl)-4-imidazolecarboxamide (R04640, EC 5.3.1.16). Catalysed by phosphoribosylformimino-5-aminoimidazole carboxamide ribotide isomerase: 127081351, 127092507, 127092626, 127112431.
5. N-(5'-Phospho-D-1'-ribulosylformimino)-5-amino-1-(5''-phospho-D-ribosyl)-4-imidazolecarboxamide => D-erythro-1-(Imidazol-4-yl)glycerol 3-phosphate. N-(5'-Phospho-D-1'-ribulosylformimino)-5-amino-1-(5''-phospho-D-ribosyl)-4-imidazolecarboxamide + L-Glutamine <=> D-erythro-1-(Imidazol-4-yl)glycerol 3-phosphate + 1-(5'-Phosphoribosyl)-5-amino-4-imidazolecarboxamide + L-Glutamate (R04558, EC 4.3.2.10). Catalysed by imidazole glycerol-phosphate synthase: 127084895.
6. D-erythro-1-(Imidazol-4-yl)glycerol 3-phosphate => 3-(Imidazol-4-yl)-2-oxopropyl phosphate. D-erythro-1-(Imidazol-4-yl)glycerol 3-phosphate <=> 3-(Imidazol-4-yl)-2-oxopropyl phosphate + H2O (R03457, EC 4.2.1.19). Catalysed by imidazoleglycerol-phosphate dehydratase: 127076699, 127091846, 127093091.
7. 3-(Imidazol-4-yl)-2-oxopropyl phosphate => L-Histidinol phosphate. L-Histidinol phosphate + 2-Oxoglutarate <=> 3-(Imidazol-4-yl)-2-oxopropyl phosphate + L-Glutamate (R03243, EC 2.6.1.9). Catalysed by histidinol-phosphate aminotransferase: 127076617, 127126704.
8. L-Histidinol phosphate => L-Histidinol. L-Histidinol phosphate + H2O <=> L-Histidinol + Orthophosphate (R03013, EC 3.1.3.15). Catalysed by inositol-phosphate phosphatase / L-galactose 1-phosphate phosphatase / histidinol-phosphatase: 127083375.
9. L-Histidinol => L-Histidinal. L-Histidinol + NAD+ <=> L-Histidinal + NADH + H+ (R03012, EC 1.1.1.23). Catalysed by histidinol dehydrogenase: 127075227.
10. L-Histidinal => L-Histidine. L-Histidinal + H2O + NAD+ <=> L-Histidine + NADH + H+ (R01163, EC 1.1.1.23). Catalysed by histidinol dehydrogenase: 127075227.

[Reaction sequence 4]
1. Chorismate => Anthranilate. Chorismate + Ammonia <=> Anthranilate + Pyruvate + H2O (R00985, EC 4.1.3.27). Catalysed by anthranilate synthase component I: 127083948, 127092191; anthranilate synthase component II: 127096412. Alternatively: Chorismate + L-Glutamine <=> Anthranilate + Pyruvate + L-Glutamate (R00986, EC 4.1.3.27). Catalysed by anthranilate synthase component I: 127083948, 127092191; anthranilate synthase component II: 127096412.
2. Anthranilate => N-(5-Phospho-D-ribosyl)anthranilate. N-(5-Phospho-D-ribosyl)anthranilate + Diphosphate <=> Anthranilate + 5-Phospho-alpha-D-ribose 1-diphosphate (R01073, EC 2.4.2.18). Catalysed by anthranilate phosphoribosyltransferase: 127083645.
3. N-(5-Phospho-D-ribosyl)anthranilate <=> 1-(2-Carboxyphenylamino)-1-deoxy-D-ribulose 5-phosphate (R03509, EC 5.3.1.24). Catalysed by phosphoribosylanthranilate isomerase: 127083982.
4. 1-(2-Carboxyphenylamino)-1-deoxy-D-ribulose 5-phosphate => Indoleglycerol phosphate. 1-(2-Carboxyphenylamino)-1-deoxy-D-ribulose 5-phosphate <=> Indoleglycerol phosphate + CO2 + H2O (R03508, EC 4.1.1.48). Catalysed by indole-3-glycerol phosphate synthase: 127078806, 127106598, 127118080.
5. Indoleglycerol phosphate => L-Tryptophan. L-Serine + Indoleglycerol phosphate <=> L-Tryptophan + D-Glyceraldehyde 3-phosphate + H2O (R02722, EC 4.2.1.20). Catalysed by tryptophan synthase alpha chain: 127125764, 127126107; tryptophan synthase beta chain: 127076831, 127084947, 127084978; tryptophan synthase beta chain: 127120605.

[Reaction sequence 5]
1. L-Glutamate => N-Acetyl-L-glutamate. Acetyl-CoA + L-Glutamate <=> CoA + N-Acetyl-L-glutamate (R00259, EC 2.3.1.1). Catalysed by glutamate N-acetyltransferase / amino-acid N-acetyltransferase: 127091425; amino-acid N-acetyltransferase: 127120490.
2. N-Acetyl-L-glutamate => N-Acetyl-L-glutamate 5-phosphate. ATP + N-Acetyl-L-glutamate <=> ADP + N-Acetyl-L-glutamate 5-phosphate (R02649, EC 2.7.2.8). Catalysed by acetylglutamate kinase: 127085789.
3. N-Acetyl-L-glutamate 5-phosphate => N-Acetyl-L-glutamate 5-semialdehyde. N-Acetyl-L-glutamate 5-semialdehyde + Orthophosphate + NADP+ <=> N-Acetyl-L-glutamate 5-phosphate + NADPH + H+ (R03443, EC 1.2.1.38). Catalysed by N-acetyl-gamma-glutamyl-phosphate reductase: 127092641.
4. N-Acetyl-L-glutamate 5-semialdehyde => N-Acetylornithine. N-Acetylornithine + 2-Oxoglutarate <=> N-Acetyl-L-glutamate 5-semialdehyde + L-Glutamate (R02283, EC 2.6.1.11). Catalysed by acetylornithine aminotransferase: 127127872.
5. N-Acetylornithine => L-Ornithine. N-Acetylornithine + H2O <=> Acetate + L-Ornithine (R00669, EC 3.5.1.14, 3.5.1.16). Catalysed by acetylornithine deacetylase: 127120525, 127120526; aminoacylase: 127074689, 127081578, 127098003, 127098004, 127118910. Alternatively: N-Acetylornithine + L-Glutamate <=> L-Ornithine + N-Acetyl-L-glutamate (R02282, EC 2.3.1.35). Catalysed by glutamate N-acetyltransferase / amino-acid N-acetyltransferase: 127091425.

[Reaction sequence 6]
1. Glycerone phosphate <=> D-Glyceraldehyde 3-phosphate. D-Glyceraldehyde 3-phosphate <=> Glycerone phosphate (R01015, EC 5.3.1.1). Catalysed by triosephosphate isomerase (TIM): 127087170, 127099543, 127125762, 127130694.
2. D-Glyceraldehyde 3-phosphate <=> 3-Phospho-D-glyceroyl phosphate. D-Glyceraldehyde 3-phosphate + Orthophosphate + NAD+ <=> 3-Phospho-D-glyceroyl phosphate + NADH + H+ (R01061, EC 1.2.1.12). Catalysed by glyceraldehyde 3-phosphate dehydrogenase (phosphorylating): 127074037, 127083068, 127084088, 127084820, 127123734, 127133347.
3. 3-Phospho-D-glyceroyl phosphate <=> 3-Phospho-D-glycerate. ATP + 3-Phospho-D-glycerate <=> ADP + 3-Phospho-D-glyceroyl phosphate (R01512, EC 2.7.2.3). Catalysed by phosphoglycerate kinase: 127102935, 127123381, 127132002, 127132068.
4. 3-Phospho-D-glycerate <=> 2-Phospho-D-glycerate. 2-Phospho-D-glycerate <=> 3-Phospho-D-glycerate (R01518, EC 5.4.2.11, 5.4.2.12). Catalysed by 2,3-bisphosphoglycerate-dependent phosphoglycerate mutase: 127084184, 127105450; 2,3-bisphosphoglycerate-independent phosphoglycerate mutase: 127127244; 2,3-bisphosphoglycerate-dependent phosphoglycerate mutase: 127074475, 127074782, 127135338.
5. 2-Phospho-D-glycerate <=> Phosphoenolpyruvate. 2-Phospho-D-glycerate <=> Phosphoenolpyruvate + H2O (R00658, EC 4.2.1.11). Catalysed by enolase 1/2/3: 127098394, 127117529, 127125694, 127130980.
6. Phosphoenolpyruvate => Pyruvate. ATP + Pyruvate <=> ADP + Phosphoenolpyruvate (R00200, EC 2.7.1.40). Catalysed by pyruvate kinase: 127092283, 127093014, 127097870, 127098441, 127098492, 127107696, 127107697, 127118716, 127120538, 127125708, 127126867.

[Reaction sequence 7]
1. L-Aspartate => 4-Phospho-L-aspartate. Reaction R00480 (127126380, 127126762, 127083169, 127107504), as in step 1 of reaction sequence 2.
2. 4-Phospho-L-aspartate => L-Aspartate 4-semialdehyde. Reaction R02291 (127100869), as in step 2 of reaction sequence 2.
3. L-Aspartate 4-semialdehyde => L-Homoserine. L-Homoserine + NAD+ <=> L-Aspartate 4-semialdehyde + NADH + H+ (R01773, EC 1.1.1.3). Catalysed by bifunctional aspartokinase / homoserine dehydrogenase 1: 127083169, 127107504. Alternatively: L-Homoserine + NADP+ <=> L-Aspartate 4-semialdehyde + NADPH + H+ (R01775, EC 1.1.1.3). Catalysed by bifunctional aspartokinase / homoserine dehydrogenase 1: 127083169, 127107504.
4. L-Homoserine => O-Phospho-L-homoserine. ATP + L-Homoserine <=> ADP + O-Phospho-L-homoserine (R01771, EC 2.7.1.39). Catalysed by homoserine kinase: 127117446, 127117447.
5. O-Phospho-L-homoserine => L-Threonine. O-Phospho-L-homoserine + H2O <=> L-Threonine + Orthophosphate (R01466, EC 4.2.3.1). Catalysed by threonine synthase: 127082036, 127082067, 127082231, 127082471, 127087308, 127115182, 127138662.

[Reaction sequence 8]
1. D-Fructose 6-phosphate + D-Glyceraldehyde 3-phosphate <=> D-Erythrose 4-phosphate + D-Xylulose 5-phosphate (R01067, EC 2.2.1.1). Catalysed by transketolase: 127092946, 127107545.
2. D-Erythrose 4-phosphate + D-Fructose 6-phosphate <=> Sedoheptulose 7-phosphate + D-Glyceraldehyde 3-phosphate. Sedoheptulose 7-phosphate + D-Glyceraldehyde 3-phosphate <=> D-Erythrose 4-phosphate + D-Fructose 6-phosphate (R08575, EC 2.2.1.2). Catalysed by transaldolase: 127074142, 127105784, 127128775.
3. Sedoheptulose 7-phosphate + D-Glyceraldehyde 3-phosphate <=> D-Ribose 5-phosphate + D-Xylulose 5-phosphate (R01641, EC 2.2.1.1). Catalysed by transketolase: 127092946, 127107545.
4. D-Xylulose 5-phosphate <=> D-Ribulose 5-phosphate. D-Ribulose 5-phosphate <=> D-Xylulose 5-phosphate (R01529, EC 5.1.3.1). Catalysed by ribulose-phosphate 3-epimerase: 127073778, 127128141.
5. D-Ribulose 5-phosphate <=> D-Ribose 5-phosphate. D-Ribose 5-phosphate <=> D-Ribulose 5-phosphate (R01056, EC 5.3.1.6). Catalysed by ribose 5-phosphate isomerase A: 127074621, 127093977, 127106614, 127132271.

[Reaction sequence 9]
1. Oxaloacetate + Acetyl-CoA => Citrate. Citrate + CoA <=> Acetyl-CoA + H2O + Oxaloacetate (R00351, EC 2.3.3.1). Catalysed by citrate synthase: 127084992, 127134556.
2. Citrate => Isocitrate. Citrate <=> cis-Aconitate + H2O (R01325, EC 4.2.1.3). Catalysed by aconitate hydratase: 127086740, 127101208, 127103003, 127103004, 127120097, 127137937. Then: Isocitrate <=> cis-Aconitate + H2O (R01900, EC 4.2.1.3). Catalysed by aconitate hydratase: 127086740, 127101208, 127103003, 127103004, 127120097, 127137937. Alternatively: Citrate <=> Isocitrate (R01324, EC 4.2.1.3). Catalysed by aconitate hydratase: 127086740, 127101208, 127103003, 127103004, 127120097, 127137937.
3. Isocitrate => 2-Oxoglutarate. Isocitrate + NADP+ <=> Oxalosuccinate + NADPH + H+ (R01899, EC 1.1.1.42). Catalysed by isocitrate dehydrogenase: 127118344, 127119283, 127135177. Then: Oxalosuccinate <=> 2-Oxoglutarate + CO2 (R00268, EC 1.1.1.42). Catalysed by isocitrate dehydrogenase: 127118344, 127119283, 127135177. Alternatively: Isocitrate + NADP+ <=> 2-Oxoglutarate + CO2 + NADPH + H+ (R00267, EC 1.1.1.42). Catalysed by isocitrate dehydrogenase: 127118344, 127119283, 127135177. Alternatively: Isocitrate + NAD+ <=> 2-Oxoglutarate + CO2 + NADH + H+ (R00709, EC 1.1.1.41). Catalysed by isocitrate dehydrogenase (NAD+): 127074766, 127088164, 127092528, 127120037.

[Reaction sequence 10]
1. Chorismate <=> Prephenate (R01715, EC 5.4.99.5). Catalysed by chorismate mutase: 127087785, 127093357, 127115518, 127119617, 127121767.
2. Prephenate => L-Arogenate. Oxaloacetate + L-Arogenate <=> L-Aspartate + Prephenate (R01731, EC 2.6.1.78). Catalysed by bifunctional aspartate aminotransferase and glutamate/aspartate-prephenate aminotransferase: 127101572. Alternatively: L-Arogenate + 2-Oxoglutarate <=> Prephenate + L-Glutamate (R07276, EC 2.6.1.79). Catalysed by bifunctional aspartate aminotransferase and glutamate/aspartate-prephenate aminotransferase: 127101572.
3. L-Arogenate => L-Phenylalanine. L-Arogenate <=> L-Phenylalanine + H2O + CO2 (R00691, EC 4.2.1.51, 4.2.1.91). Catalysed by arogenate/prephenate dehydratase: 127076437, 127078671, 127085780, 127086592, 127086727, 127092216, 127102234, 127102338, 127108424, 127113797, 127138362.

[Reaction sequence 11]
1. 3-Phospho-D-glycerate <=> 3-Phosphonooxypyruvate. 3-Phospho-D-glycerate + NAD+ <=> 3-Phosphonooxypyruvate + NADH + H+ (R01513, EC 1.1.1.95). Catalysed by D-3-phosphoglycerate dehydrogenase / 2-oxoglutarate reductase: 127097917, 127100475, 127105646.
2. 3-Phosphonooxypyruvate <=> O-Phospho-L-serine. O-Phospho-L-serine + 2-Oxoglutarate <=> 3-Phosphonooxypyruvate + L-Glutamate (R04173, EC 2.6.1.52). Catalysed by phosphoserine aminotransferase: 127074767, 127120031.
3. O-Phospho-L-serine => L-Serine. O-Phospho-L-serine + H2O <=> L-Serine + Orthophosphate (R00582, EC 3.1.3.3). Catalysed by phosphoserine phosphatase: 127085500.

[Reaction sequence 12]
1. L-Glutamate => L-Glutamyl 5-phosphate. ATP + L-Glutamate <=> ADP + L-Glutamyl 5-phosphate (R00239, EC 2.7.2.11). Catalysed by delta-1-pyrroline-5-carboxylate synthetase: 127083871, 127107852, 127127575.
2. L-Glutamyl 5-phosphate => L-Glutamate 5-semialdehyde. L-Glutamate 5-semialdehyde + Orthophosphate + NADP+ <=> L-Glutamyl 5-phosphate + NADPH + H+ (R03313, EC 1.2.1.41). Catalysed by delta-1-pyrroline-5-carboxylate synthetase: 127083871, 127107852, 127127575.
3. L-Glutamate 5-semialdehyde => (S)-1-Pyrroline-5-carboxylate. L-Glutamate 5-semialdehyde <=> (S)-1-Pyrroline-5-carboxylate + H2O (R03314). Non-enzymatic.
4. (S)-1-Pyrroline-5-carboxylate => L-Proline. L-Proline + NADP+ <=> (S)-1-Pyrroline-5-carboxylate + NADPH + H+ (R01251, EC 1.5.1.2). Catalysed by pyrroline-5-carboxylate reductase: 127086319, 127126416.

[Reaction sequence 13]
1. Carbamoyl phosphate + L-Ornithine => L-Citrulline. Carbamoyl phosphate + L-Ornithine <=> Orthophosphate + L-Citrulline (R01398, EC 2.1.3.3). Catalysed by ornithine carbamoyltransferase: 127080308, 127085521, 127086535, 127097256, 127127452.
2. L-Citrulline + L-Aspartate => N-(L-Arginino)succinate. ATP + L-Citrulline + L-Aspartate <=> AMP + Diphosphate + N-(L-Arginino)succinate (R01954, EC 6.3.4.5). Catalysed by argininosuccinate synthase: 127073650, 127074046, 127084243, 127123578, 127123582.
3. N-(L-Arginino)succinate => L-Arginine + Fumarate. N-(L-Arginino)succinate <=> Fumarate + L-Arginine (R01086, EC 4.3.2.1). Catalysed by argininosuccinate lyase: 127088268, 127101706, 127112369.

[Reaction sequence 14]
1. L-Serine => O-Acetyl-L-serine. L-Serine + Acetyl-CoA <=> O-Acetyl-L-serine + CoA (R00586, EC 2.3.1.30). Catalysed by serine O-acetyltransferase: 127076039, 127084756, 127105413, 127117593, 127120035, 127121056.
2. O-Acetyl-L-serine + Hydrogen sulfide => L-Cysteine. O-Acetyl-L-serine + Hydrogen sulfide <=> L-Cysteine + Acetate (R00897, EC 2.5.1.47). Catalysed by cysteine synthase: 127076808, 127095019, 127096649, 127097430, 127097431, 127107097, 127107099, 127107100, 127107101, 127117588, 127127349, 127134086; L-3-cyanoalanine synthase/ cysteine synthase: 127127069.

[Reaction sequence 15 (genes listed for only part of it)]
1. L-Aspartate => 4-Phospho-L-aspartate. Reaction R00480 (127126380, 127126762, 127083169, 127107504), as in step 1 of reaction sequence 2.
2. 4-Phospho-L-aspartate => L-Aspartate 4-semialdehyde. Reaction R02291 (127100869), as in step 2 of reaction sequence 2.
3. L-Aspartate 4-semialdehyde => L-Homoserine. Reaction R01773 (127083169, 127107504), as in step 3 of reaction sequence 7. Alternatively: Reaction R01775 (127083169, 127107504), as in step 3 of reaction sequence 7.
4. L-Homoserine => O-Succinyl-L-homoserine. Reaction R01777. No gene is listed for this step.
5. O-Succinyl-L-homoserine => L-Cystathionine. O-Succinyl-L-homoserine + L-Cysteine <=> L-Cystathionine + Succinate (R03260, EC 2.5.1.48). Catalysed by cystathionine gamma-synthase: 127115522, 127128575.
6. From the product of step 3: L-Homoserine => O-Phospho-L-homoserine. Reaction R01771 (127117446, 127117447), as in step 4 of reaction sequence 7.
7. O-Phospho-L-homoserine => L-Cystathionine. Reaction R13363. No gene is listed for this step.
8. L-Cystathionine => L-Homocysteine. L-Cystathionine + H2O <=> L-Homocysteine + Ammonia + Pyruvate (R01286, EC 4.4.1.13). Catalysed by cysteine-S-conjugate beta-lyase: 127092766.
9. L-Homocysteine => L-Methionine. 5-Methyltetrahydropteroyltri-L-glutamate + L-Homocysteine <=> Tetrahydropteroyltri-L-glutamate + L-Methionine (R04405, EC 2.1.1.14). Catalysed by 5-methyltetrahydropteroyltriglutamate--homocysteine methyltransferase: 127083500, 127125739, 127126620.

[Reaction sequence 16 (genes listed for only part of it)]
1. Phosphoenolpyruvate + D-Erythrose 4-phosphate => 2-Dehydro-3-deoxy-D-arabino-heptonate 7-phosphate. Phosphoenolpyruvate + D-Erythrose 4-phosphate + H2O <=> 2-Dehydro-3-deoxy-D-arabino-heptonate 7-phosphate + Orthophosphate (R01826, EC 2.5.1.54). Catalysed by 3-deoxy-7-phosphoheptulonate synthase: 127084502, 127118750.
2. 2-Dehydro-3-deoxy-D-arabino-heptonate 7-phosphate => 3-Dehydroquinate. 2-Dehydro-3-deoxy-D-arabino-heptonate 7-phosphate <=> 3-Dehydroquinate + Orthophosphate (R03083, EC 4.2.3.4). Catalysed by 3-dehydroquinate synthase: 127120129.
3. 3-Dehydroquinate => 3-Dehydroshikimate. 3-Dehydroquinate <=> 3-Dehydroshikimate + H2O (R03084, EC 4.2.1.10). Catalysed by 3-dehydroquinate dehydratase / shikimate dehydrogenase: 127100510, 127105979.
4. 3-Dehydroshikimate => Shikimate. Shikimate + NADP+ <=> 3-Dehydroshikimate + NADPH + H+ (R02413, EC 1.1.1.25). Catalysed by 3-dehydroquinate dehydratase / shikimate dehydrogenase: 127100510, 127105979.
5. Shikimate => Shikimate 3-phosphate. Reaction R02412. No gene is listed for this step.
6. Shikimate 3-phosphate => 5-O-(1-Carboxyvinyl)-3-phosphoshikimate. Phosphoenolpyruvate + Shikimate 3-phosphate <=> Orthophosphate + 5-O-(1-Carboxyvinyl)-3-phosphoshikimate (R03460, EC 2.5.1.19). Catalysed by 3-phosphoshikimate 1-carboxyvinyltransferase: 127107546, 127121939.
7. 5-O-(1-Carboxyvinyl)-3-phosphoshikimate => Chorismate. 5-O-(1-Carboxyvinyl)-3-phosphoshikimate <=> Chorismate + Orthophosphate (R01714, EC 4.2.3.5). Catalysed by chorismate synthase: 127098643.

[Reaction sequence 17]
1. Chorismate => Prephenate. Reaction R01715 (127087785, 127093357, 127115518, 127119617, 127121767), as in step 1 of reaction sequence 10.
2. Prephenate => Phenylpyruvate. Prephenate <=> Phenylpyruvate + H2O + CO2 (R01373, EC 4.2.1.51, 4.2.1.91). Catalysed by arogenate/prephenate dehydratase: 127076437, 127078671, 127085780, 127086592, 127086727, 127092216, 127102234, 127102338, 127108424, 127113797, 127138362.
3. Phenylpyruvate => L-Phenylalanine. L-Phenylalanine + 2-Oxoglutarate <=> Phenylpyruvate + L-Glutamate (R00694, EC 2.6.1.1, 2.6.1.9). Catalysed by aspartate aminotransferase, chloroplastic: 127098047; histidinol-phosphate aminotransferase: 127076617, 127126704; aspartate aminotransferase, cytoplasmic: 127084859; aspartate aminotransferase, mitochondrial: 127107436; bifunctional aspartate aminotransferase and glutamate/aspartate-prephenate aminotransferase: 127101572.

[Reaction sequence 18 (genes listed for only part of it)]
1. Pyruvate => (R)-2-Methylmalate. Reaction R07399. No gene is listed for this step.
2. (R)-2-Methylmalate => 2-Methylmaleate. (R)-2-Methylmalate <=> 2-Methylmaleate + H2O (R03896, EC 4.2.1.35). Catalysed by 3-isopropylmalate/(R)-2-methylmalate dehydratase large subunit: 127098345, 127130381; 3-isopropylmalate/(R)-2-methylmalate dehydratase small subunit: 127107604.
3. 2-Methylmaleate => D-erythro-3-Methylmalate. 2-Methylmaleate + H2O <=> D-erythro-3-Methylmalate (R03898, EC 4.2.1.35). Catalysed by 3-isopropylmalate/(R)-2-methylmalate dehydratase large subunit: 127098345, 127130381; 3-isopropylmalate/(R)-2-methylmalate dehydratase small subunit: 127107604.
4. D-erythro-3-Methylmalate => 2-Oxobutanoate. 2-Oxobutanoate + CO2 + NADH + H+ <=> D-erythro-3-Methylmalate + NAD+ (R00994, EC 1.1.1.85). Catalysed by 3-isopropylmalate dehydrogenase: 127087615.

[Further reactions]
- N-Acetyl-L-citrulline => L-Citrulline. N-Acetyl-L-citrulline + H2O <=> Acetate + L-Citrulline (R09107, EC 3.5.1.16). Catalysed by acetylornithine deacetylase: 127120525, 127120526.
- L-Threonine => 2-Oxobutanoate. L-Threonine <=> 2-Oxobutanoate + Ammonia (R00996, EC 4.3.1.19). Catalysed by threonine dehydratase: 127098483.
- L-Methionine => S-Adenosyl-L-methionine. Orthophosphate + Diphosphate + S-Adenosyl-L-methionine <=> ATP + L-Methionine + H2O (R00177, EC 2.5.1.6). Catalysed by S-adenosylmethionine synthetase: 127074274, 127092892, 127125782, 127132570, 127138785.
- L-Arginine => L-Ornithine + Urea. L-Arginine + H2O <=> L-Ornithine + Urea (R00551, EC 3.5.3.1). Catalysed by arginase: 127096784, 127096785, 127096786, 127106415, 127107538.
- D-Fructose 6-phosphate <=> D-Fructose 1,6-bisphosphate. ATP + D-Fructose 6-phosphate <=> ADP + D-Fructose 1,6-bisphosphate (R00756, EC 2.7.1.11). Catalysed by 6-phosphofructokinase 1: 127074954, 127084046, 127086243, 127087414, 127091477, 127108395, 127118023, 127119239, 127138265.
- D-Fructose 1,6-bisphosphate <=> D-Glyceraldehyde 3-phosphate. D-Fructose 1,6-bisphosphate <=> Glycerone phosphate + D-Glyceraldehyde 3-phosphate (R01068, EC 4.1.2.13). Catalysed by fructose-bisphosphate aldolase, class I: 127093118, 127095157, 127103537, 127103538, 127117545, 127118606.
- 3-(4-Hydroxyphenyl)pyruvate => L-Tyrosine. L-Tyrosine + 2-Oxoglutarate <=> 3-(4-Hydroxyphenyl)pyruvate + L-Glutamate (R00734, EC 2.6.1.1, 2.6.1.9). Catalysed by aspartate aminotransferase, chloroplastic: 127098047; histidinol-phosphate aminotransferase: 127076617, 127126704; aspartate aminotransferase, cytoplasmic: 127084859; aspartate aminotransferase, mitochondrial: 127107436; bifunctional aspartate aminotransferase and glutamate/aspartate-prephenate aminotransferase: 127101572.
- L-Arogenate => L-Tyrosine. L-Arogenate + NADP+ <=> L-Tyrosine + CO2 + NADPH + H+ (R00733, EC 1.3.1.78). Catalysed by arogenate dehydrogenase (NADP+), plant: 127073474, 127084028, 127084035, 127136095.
- D-Ribose 5-phosphate => 5-Phospho-alpha-D-ribose 1-diphosphate. ATP + D-Ribose 5-phosphate <=> AMP + 5-Phospho-alpha-D-ribose 1-diphosphate (R01049, EC 2.7.6.1). Catalysed by ribose-phosphate pyrophosphokinase: 127074295, 127076641.
- 3-Methyl-2-oxobutanoic acid => alpha-Isopropylmalate. alpha-Isopropylmalate + CoA <=> Acetyl-CoA + 3-Methyl-2-oxobutanoic acid + H2O (R01213, EC 2.3.3.13). Catalysed by 2-isopropylmalate synthase: 127098515, 127131607.
- alpha-Isopropylmalate => (2R,3S)-3-Isopropylmalate. (2R,3S)-3-Isopropylmalate <=> alpha-Isopropylmalate (R10170, EC 4.2.1.33). Catalysed by 3-isopropylmalate/(R)-2-methylmalate dehydratase large subunit: 127098345, 127130381; 3-isopropylmalate/(R)-2-methylmalate dehydratase small subunit: 127107604.
- (2R,3S)-3-Isopropylmalate => 4-Methyl-2-oxopentanoate. (2R,3S)-3-Isopropylmalate + NAD+ <=> 4-Methyl-2-oxopentanoate + CO2 + NADH + H+ (R10052, EC 1.1.1.85). Catalysed by 3-isopropylmalate dehydrogenase: 127087615.
- L-Aspartate <=> Oxaloacetate. L-Aspartate + 2-Oxoglutarate <=> Oxaloacetate + L-Glutamate (R00355, EC 2.6.1.1). Catalysed by aspartate aminotransferase, chloroplastic: 127098047; aspartate aminotransferase, cytoplasmic: 127084859; aspartate aminotransferase, mitochondrial: 127107436.
- L-Aspartate => L-Asparagine. ATP + L-Aspartate + L-Glutamine + H2O <=> AMP + Diphosphate + L-Asparagine + L-Glutamate (R00578, EC 6.3.5.4). Catalysed by asparagine synthase (glutamine-hydrolysing): 127082914, 127084554, 127118530.
- L-Glutamate => L-Glutamine. ATP + L-Glutamate + Ammonia <=> ADP + Orthophosphate + L-Glutamine (R00253, EC 6.3.1.2). Catalysed by glutamine synthetase: 127078814, 127083789, 127101383, 127102829, 127118375.
- L-Threonine <=> Glycine. L-Threonine <=> Glycine + Acetaldehyde (R00751, EC 4.1.2.48). Catalysed by threonine aldolase: 127090949, 127132200.
- Glycine <=> L-Serine. 5,10-Methylenetetrahydrofolate + Glycine + H2O <=> Tetrahydrofolate + L-Serine (R00945, EC 2.1.2.1). Catalysed by glycine hydroxymethyltransferase: 127080097, 127083179, 127084151, 127085705, 127086988, 127100573, 127118647, 127119706.
- L-Serine => Pyruvate. L-Serine <=> Pyruvate + Ammonia (R00220, EC 4.3.1.19). Catalysed by threonine dehydratase: 127098483.
- 2-Oxoglutarate <=> L-Glutamate. L-Alanine + 2-Oxoglutarate <=> Pyruvate + L-Glutamate (R00258, EC 2.6.1.2). Catalysed by alanine transaminase: 127076200; glutamate--glyoxylate aminotransferase: 127119265.
- (S)-1-Pyrroline-5-carboxylate => L-Proline. L-Proline + NAD+ <=> (S)-1-Pyrroline-5-carboxylate + NADH + H+ (R01248, EC 1.5.1.2). Catalysed by pyrroline-5-carboxylate reductase: 127086319, 127126416.
- O-Phospho-L-serine => L-Cysteine. O-Phospho-L-serine + Hydrogen sulfide <=> L-Cysteine + Orthophosphate (R07274, EC 2.5.1.47). Catalysed by cysteine synthase: 127076808, 127095019, 127096649, 127097430, 127097431, 127107097, 127107099, 127107100, 127107101, 127117588, 127127349, 127134086.
- O-Acetyl-L-serine => S-Sulfo-L-cysteine. O-Acetyl-L-serine + Thiosulfate <=> S-Sulfo-L-cysteine + Acetate (R03132, EC 2.5.1.144). Catalysed by S-sulfo-L-cysteine synthase (O-acetyl-L-serine-dependent): 127126567.
- L-Histidinol => L-Histidine. L-Histidinol + 2 NAD+ + H2O <=> L-Histidine + 2 NADH + 2 H+ (R01158, EC 1.1.1.23). Catalysed by histidinol dehydrogenase: 127075227.
- L-Leucine <=> 4-Methyl-2-oxopentanoate. L-Leucine + 2-Oxoglutarate <=> 4-Methyl-2-oxopentanoate + L-Glutamate (R01090, EC 2.6.1.42). Catalysed by branched-chain amino acid aminotransferase: 127087963, 127106769, 127120511.

[Other genes on the map]
- 127091893: glutamate synthase [NADH], amyloplastic isoform X1 [K00264; EC 1.4.1.14]

The pathway described above: Biosynthesis of amino acids - Lathyrus oleraceus (garden pea)
KEGG pathway psat01230
Class: Pathway map

This map presents a modular architecture of the biosynthesis pathways of twenty amino acids, which may be viewed as consisting of the core part and its extensions. The core part is the KEGG module for conversion of three-carbon compounds from glyceraldehyde-3P to pyruvate, together with the pathways around serine and glycine. This KEGG module is the most conserved one in the KEGG MODULE database and is found in almost all the completely sequenced genomes. The extensions are the pathways containing the reaction modules RM001, RM033, RM032, and RM002 for biosynthesis of branched-chain amino acids (left) and basic amino acids (bottom), and the pathways for biosynthesis of histidine and aromatic amino acids (top right). It is interesting to note that the so-called essential amino acids that cannot be synthesized in human and other organisms generally appear in these extensions. Furthermore, the bottom extension of basic amino acids appears to be most divergent containing multiple pathways for lysine biosynthesis and multiple gene sets for arginine biosynthesis.

[Modules complete in this genome]
- Lysine biosynthesis, DAP aminotransferase pathway, aspartate => lysine (M00527)
- Valine/isoleucine biosynthesis, pyruvate => valine / 2-oxobutanoate => isoleucine (M00019)
- Serine biosynthesis, glycerate-3P => serine (M00020)
- Cysteine biosynthesis, serine => cysteine (M00021)
- Tryptophan biosynthesis, chorismate => tryptophan (M00023)
- Histidine biosynthesis, PRPP => histidine (M00026)
- Ornithine biosynthesis, glutamate => ornithine (M00028)
- Tyrosine biosynthesis, chorismate => arogenate => tyrosine (M00040)
- Citrate cycle, first carbon oxidation, oxaloacetate => 2-oxoglutarate (M00010)
- Glycolysis, core module involving three-carbon compounds (M00002)
- PRPP biosynthesis, ribose-5P => PRPP (M00005)
- Pentose phosphate pathway, non-oxidative phase, fructose-6P => ribose-5P (M00007)
- Proline biosynthesis, glutamate => proline (M00015)
- Threonine biosynthesis, aspartate => homoserine => threonine (M00018)
- Isoleucine biosynthesis, threonine => 2-oxobutanoate => isoleucine (M00570)
- Leucine biosynthesis, 2-oxoisovalerate => 2-oxoisocaproate (M00432)
- Arginine biosynthesis, ornithine => arginine (M00844)
- Phenylalanine biosynthesis, chorismate => arogenate => phenylalanine (M00910)
